E. coli iJR904 (bioasp/meneco-pp): Pyruvate metabolism
Organism: an organism or community that the file does not name
9 reactions.
The model file names no subsystems; reactions are grouped by the subsystem or pathway that their identifiers have in BiGG, VMH, KEGG or MetaCyc, so a group may be only a fragment of its pathway.

1. Acetate kinase (ACKr), EC 2.7.2.1, 2.7.2.15
   Acetate + ATP C10H12N5O13P3 ⇌ ADP C10H12N5O10P2 + Acetyl phosphate  (cytosol)

2. Phosphotransacetylase (PTAr), EC 2.3.1.8
   Acetyl-CoA + Phosphate ⇌ Acetyl phosphate + Coenzyme A  (cytosol)

3. Acetyl-CoA synthetase (ACS), EC 6.2.1.1
   Acetate + ATP C10H12N5O13P3 + Coenzyme A → Diphosphate + AMP C10H12N5O7P + Acetyl-CoA  (cytosol)

4. Acetaldehyde dehydrogenase (acetylating) (ACALD), EC 1.2.1.10
   Acetaldehyde + Coenzyme A + Nicotinamide adenine dinucleotide ⇌ H+ + Acetyl-CoA + Nicotinamide adenine dinucleotide - reduced  (cytosol)

5. Alcohol dehydrogenase (ethanol) (ALCD2x), EC 1.1.1.1, 1.1.1.71
   Ethanol + Nicotinamide adenine dinucleotide ⇌ H+ + Acetaldehyde + Nicotinamide adenine dinucleotide - reduced  (cytosol)

6. D-lactate dehydrogenase (LDH_D), EC 1.1.1.28
   lac-D + Nicotinamide adenine dinucleotide ⇌ Pyruvate + H+ + Nicotinamide adenine dinucleotide - reduced  (cytosol)

7. Pyruvate formate lyase (PFL), EC 2.3.1.54
   Coenzyme A + Pyruvate → Formate + Acetyl-CoA  (cytosol)

8. Formate-hydrogen lyase (FHL)
   Formate + H+ → CO2 + Hydrogen  (cytosol)

9. Oxaloacetate decarboxylase (OAADC), EC 1.1.1.38, 1.1.1.40, 4.1.1.3
   H+ + Oxaloacetate → Pyruvate + CO2  (cytosol)